Cardiolipin Biosynthesis CL(16:1(9Z)/18:1(9Z)/20:4(5Z,8Z,11Z,14Z)/18:1(9Z)) (SMP0027718, PW028595)

Organism: Homo sapiens
Category: Metabolic

Description:
Cardiolipin (CL) is an important component of the inner mitochondrial membrane where it constitutes about 20% of the total lipid composition. It is essential for the optimal function of numerous enzymes that are involved in mitochondrial energy metabolism. (Wikipedia) Cardiolipin biosynthesis occurs mainly in the mitochondria, but there also exists an alternative synthesis route for CDP-diacylglycerol that takes place in the endoplasmic reticulum. This second route may supplement this pathway. All membrane-localized enzymes are coloured dark green in the image. First, dihydroxyacetone phosphate (or glycerone phosphate) from glycolysis is used by the cytosolic enzyme glycerol-3-phosphate dehydrogenase [NAD(+)] to synthesize sn-glycerol 3-phosphate. Second, the mitochondrial outer membrane enzyme glycerol-3-phosphate acyltransferase esterifies an acyl-group to the sn-1 position of sn-glycerol 3-phosphate to form 1-acyl-sn-glycerol 3-phosphate (lysophosphatidic acid or LPA). Third, the enzyme 1-acyl-sn-glycerol-3-phosphate acyltransferase converts LPA into phosphatidic acid (PA or 1,2-diacyl-sn-glycerol 3-phosphate) by esterifying an acyl-group to the sn-2 position of the glycerol backbone. PA is then transferred to the inner mitochondrial membrane to continue cardiolipin synthesis. Fourth, magnesium-dependent phosphatidate cytidylyltransferase catalyzes the conversion of PA into CDP-diacylglycerol. Fifth, CDP-diacylglycerol--glycerol-3-phosphate 3-phosphatidyltransferase synthesizes phosphatidylglycerophosphate (PGP). Sixth, phosphatidylglycerophosphatase and protein-tyrosine phosphatase dephosphorylates PGP to form phosphatidylglycerol (PG). Last, cardiolipin synthase catalyzes the synthesis of cardiolipin by transferring a phosphatidyl group from a second CDP-diacylglycerol to PG. It requires a divalent metal cation cofactor.

Reactions:
1. NADH + Dihydroxyacetone phosphate + Hydrogen Ion => NAD + Glycerol 3-phosphate; enzyme: Glycerol-3-phosphate dehydrogenase [NAD(+)], cytoplasmic (GPD1)
2. Palmitoleyl-CoA + Glycerol 3-phosphate => Coenzyme A + LPA(16:1(9Z)/0:0); enzyme: Glycerol-3-phosphate acyltransferase 1, mitochondrial (GPAM)
3. LPA(16:1(9Z)/0:0) + Oleoyl-CoA => PA(16:1(9Z)/18:1(9Z)) + Coenzyme A; enzyme: 1-acyl-sn-glycerol-3-phosphate acyltransferase epsilon (AGPAT5)
4. PA(16:1(9Z)/18:1(9Z)) + Cytidine triphosphate => Pyrophosphate + CDP-DG(16:1(9Z)/18:1(9Z)); enzyme: Phosphatidate cytidylyltransferase 2 (CDS2); EC 2.7.7.41
5. Glycerol 3-phosphate + CDP-DG(16:1(9Z)/18:1(9Z)) => Cytidine monophosphate + PGP(16:1(9Z)/18:1(9Z)); enzyme: CDP-diacylglycerol--glycerol-3-phosphate 3-phosphatidyltransferase, mitochondrial (PGS1); EC 2.7.8.5
6. Water + PGP(16:1(9Z)/18:1(9Z)) => PG(16:1(9Z)/18:1(9Z)) + Phosphate; enzyme: Phosphatidylglycerophosphatase and protein-tyrosine phosphatase 1 (PTPMT1)
7. CDP-DG(20:4(5Z,8Z,11Z,14Z)/18:1(9Z)) + PG(16:1(9Z)/18:1(9Z)) => Cytidine monophosphate + CL(16:1(9Z)/18:1(9Z)/20:4(5Z,8Z,11Z,14Z)/18:1(9Z)); enzyme: Cardiolipin synthase (CRLS1)

Linked pathways:
Glycolysis via Dihydroxyacetone phosphate

Proteins:
Phosphatidate cytidylyltransferase 2 (CDS2, O95674); Cardiolipin synthase (CRLS1, Q9UJA2); CDP-diacylglycerol--glycerol-3-phosphate 3-phosphatidyltransferase, mitochondrial (PGS1, Q32NB8); Glycerol-3-phosphate acyltransferase 1, mitochondrial (GPAM, Q9HCL2); Glycerol-3-phosphate dehydrogenase [NAD(+)], cytoplasmic (GPD1, P21695); Phosphatidylglycerophosphatase and protein-tyrosine phosphatase 1 (PTPMT1, Q8WUK0); 1-acyl-sn-glycerol-3-phosphate acyltransferase epsilon (AGPAT5, Q9NUQ2)

Metabolites:
CDP-DG(16:1(9Z)/18:1(9Z)); CDP-DG(20:4(5Z,8Z,11Z,14Z)/18:1(9Z)); CL(16:1(9Z)/18:1(9Z)/20:4(5Z,8Z,11Z,14Z)/18:1(9Z)); Coenzyme A; Cytidine monophosphate; Cytidine triphosphate; Dihydroxyacetone phosphate; Glycerol 3-phosphate; Hydrogen Ion; LPA(16:1(9Z)/0:0); NAD; NADH; Oleoyl-CoA; PA(16:1(9Z)/18:1(9Z)); PG(16:1(9Z)/18:1(9Z)); PGP(16:1(9Z)/18:1(9Z)); Palmitoleyl-CoA; Phosphate; Pyrophosphate; Water

References:
PMID 16678169, PMID 21173190, PMID 22409430, PMID 18238778, PMID 16460752, PMID 24549054, PMID 7772607, PMID 14702039, PMID 17974005